One subsystem of 821.4651 (emmamglass/PATHGENN), a genome-scale metabolic model of Phocaeicola vulgatus: 18 reactions and 23 genes.
The model file names no subsystems; reactions are grouped by the subsystem or pathway that their identifiers have in BiGG, VMH, KEGG or MetaCyc, so a group may be only a fragment of its pathway.
Identifiers like bvu:BVU_1336 are KEGG genes, often of other species, which seem to stand in for this genome's matching genes.

- Shikimate + ATP <=> 3-phosphoshikimate + ADP + H+ in the cytosol. ATP:shikimate 3-phosphotransferase (EC 2.7.1.71), encoded by bvu:BVU_1336.
- Phosphoenolpyruvate + 3-phosphoshikimate => 5-O--1-Carboxyvinyl-3-phosphoshikimate + Phosphate in the cytosol. 3-Phosphoshikimate 1-Carboxyvinyltransferase (EC 2.5.1.19), encoded by bvu:BVU_1893 or elt:FGE20_03965.
- 5-O--1-Carboxyvinyl-3-phosphoshikimate => Phosphate + Chorismate in the cytosol. Chorismate Synthase (EC 4.2.3.5), encoded by bvu:BVU_2537.
- Chorismate => Prephenate in the cytosol. Chorismate Mutase (EC 5.4.99.5), encoded by bvu:BVU_2061.
- H+ + Prephenate => H2O + CO2 + Phenylpyruvate in the cytosol. Prephenate Dehydratase (EC 4.2.1.51, 4.2.1.91), encoded by bvu:BVU_2063.
- NAD + Prephenate => NADH + CO2 + p-hydroxyphenylpyruvate in the cytosol. Prephenate Dehydrogenase (EC 1.3.1.12), encoded by pfus:ADJ77_03710.
- L-Glutamine + Chorismate => Pyruvate + L-Glutamate + H+ + Anthranilate in the cytosol. ANS (EC 4.1.3.27), encoded by sen:SACE_5354 or bba:Bd0234 or bvu:BVU_4088 or bvu:BVU_4089.
- Anthranilate + PRPP => N-5-phosphoribosyl-anthranilate + PPi + H+ in the cytosol. ANPRT (EC 2.4.2.18), encoded by daa:AKL17_1428 or bvu:BVU_4090.
- N-5-phosphoribosyl-anthranilate <=> 1-(2-carboxyphenylamino)-1-deoxyribulose 5-phosphate in the cytosol. Pra Isomerase (EC 5.3.1.24), encoded by bvu:BVU_4092.
- 1-(2-carboxyphenylamino)-1-deoxyribulose 5-phosphate + H+ => Indoleglycerol phosphate + H2O + CO2 in the cytosol. 1-(2-Carboxyphenylamino)-1-deoxy-D-ribulose-5-phosphate (EC 4.1.1.48), encoded by bvu:BVU_4091.
- Indoleglycerol phosphate <=> indol + Glyceraldehyde3-phosphate in the cytosol. (1S,2R)-1-C-(Indol-3-Yl)Glycerol 3-Phosphate D-Glyceraldehyde-3-Phosphate-Lyase (EC 4.1.2.8, 4.2.1.20), encoded by bvu:BVU_4093 or bvu:BVU_4087 or bvu:BVU_2439.
- L-Serine + indol => L-Tryptophan + H2O in the cytosol. L-Serine hydro-lyase (adding indoleglycerol-phosphate) (EC 4.2.1.122, 4.2.1.20), encoded by bvu:BVU_4093 or bvu:BVU_4087 or bvu:BVU_2439.
- NH3 + Chorismate => H2O + Pyruvate + H+ + Anthranilate in the cytosol. Chorismate Pyruvate-Lyase (Amino-Accepting; Anthranilate-Forming) (EC 4.1.3.27), encoded by sen:SACE_5354 or bba:Bd0234 or bvu:BVU_4088 or bvu:BVU_4089.
- NADP + Shikimate <=> 3-Dehydroshikimate + NADPH + H+ in the cytosol. Shikimate 5-Dehydrogenase (EC 1.1.1.25, 1.1.1.282), encoded by bvu:BVU_2541 or ptp:RCA23_c30470 or puv:PUV_21100.
- 5-Dehydroquinate <=> H2O + 3-Dehydroshikimate in the cytosol. 3-DEHYDROQUINATE-DEHYDRATASE-RXN (EC 4.2.1.10), encoded by bvu:BVU_0877 or puv:PUV_21100.
- Pretyrosine + H+ => H2O + CO2 + L-Phenylalanine in the cytosol. L-Arogenate hydro-lyase (decarboxylating) (EC 4.2.1.51, 4.2.1.91), encoded by bvu:BVU_2063.
- H2O + Phosphoenolpyruvate + D-Erythrose4-phosphate => DAHP + Phosphate in the cytosol. Phosphoenolpyruvate:D-Erythrose-4-Phosphate C-(1-Carboxyvinyl)Transferase (Phosphate Hydrolysing, 2-Carboxy-2-Oxoethyl-Forming) (EC 2.5.1.54, 4.1.2.15), no gene assigned.
- DAHP => 5-Dehydroquinate + Phosphate in the cytosol. 3-Dehydroquinate-Synthase-Rxn.D (EC 4.2.3.4), encoded by bvu:BVU_1900.

Subsystem: Phenylalanine, tyrosine and tryptophan biosynthesis